One subsystem of filtered-Reactions.tbl (DriesClose/Validation-PaRMMoSaHN), a genome-scale metabolic model of an organism or community that the file does not name: 19 reactions and 5 genes.

1. diphosphate:D-fructose-6-phosphate 1-phosphotransferase, EC 2.7.1.90
   PPi + D-fructose-6-phosphate → Phosphate + H+ + D-fructose-1,6-bisphosphate  (cytosol)
   Genes: MAHDIM_07590
   KEGG R00764; MetaNetX MNXR106672

2. D-fructose-1,6-bisphosphate D-glyceraldehyde-3-phosphate-lyase (glycerone-phosphate-forming), EC 4.1.2.13, 4.1.2.7
   D-fructose-1,6-bisphosphate ⇌ Glycerone-phosphate + Glyceraldehyde3-phosphate  (cytosol)
   Genes: MAHDIM_11065
   KEGG R01068; MetaNetX MNXR99459

3. Sedoheptulose 1,7-bisphosphate D-glyceraldehyde-3-phosphate-lyase, EC 4.1.2.13, 4.1.2.7
   Sedoheptulose 1,7-bisphosphate ⇌ Glycerone-phosphate + D-Erythrose4-phosphate  (cytosol)
   Genes: MAHDIM_11065
   KEGG R01829; MetaNetX MNXR99461

4. D-Fructose 1-phosphate D-glyceraldehyde-3-phosphate-lyase, EC 4.1.2.13, 4.1.2.7
   D-fructose-1-phosphate ⇌ Glycerone-phosphate + D-Glyceraldehyde  (cytosol)
   Genes: MAHDIM_11065
   KEGG R02568; MetaNetX MNXR99460

5. beta-D-fructose-1,6-bisphosphate D-glyceraldehyde-3-phosphate-lyase (glycerone-phosphate-forming), EC 4.1.2.13, 4.1.2.7
   1,6-di-O-phosphonato-beta-D-fructofuranose ⇌ Glycerone-phosphate + Glyceraldehyde3-phosphate  (cytosol)
   Genes: MAHDIM_11065

6. D-Fructose 6-phosphate:D-glyceraldehyde-3-phosphate glycolaldehyde transferase, EC 2.2.1.1
   D-fructose-6-phosphate + Glyceraldehyde3-phosphate ⇌ D-Xylulose5-phosphate + D-Erythrose4-phosphate  (cytosol)
   Genes: MAHDIM_09155
   KEGG R01067; MetaNetX MNXR106812

7. D-Ribulose-5-phosphate 3-epimerase, EC 5.1.3.1
   D-Ribulose5-phosphate ⇌ D-Xylulose5-phosphate  (cytosol)
   Genes: MAHDIM_11200
   KEGG R01529; MetaNetX MNXR104083

8. Sedoheptulose-7-phosphate:D-glyceraldehyde-3-phosphate glycolaldehyde transferase, EC 2.2.1.1
   Glyceraldehyde3-phosphate + Sedoheptulose7-phosphate ⇌ ribose-5-phosphate + D-Xylulose5-phosphate  (cytosol)
   Genes: MAHDIM_09155
   MetaNetX MNXR107105

9. D-ribose-5-phosphate aldose-ketose-isomerase, EC 5.3.1.6
   ribose-5-phosphate ⇌ D-Ribulose5-phosphate  (cytosol)
   Genes: MAHDIM_12650
   MetaNetX MNXR106809

10. D-ribose-5-phosphate aldose-ketose-isomerase, EC 5.3.1.6
   alpha-D-Ribose 5-phosphate ⇌ D-Ribulose5-phosphate  (cytosol)
   Genes: MAHDIM_12650

11. sedoheptulose-7-phosphate:D-glyceraldehyde-3-phosphate glycolaldehydetransferase, EC 2.2.1.1
   ribose-5-phosphate + Aminofructose 6-phosphate ⇌ Sedoheptulose7-phosphate + Iminoerythrose 4-phosphate  (cytosol)
   Genes: MAHDIM_09155
   MetaNetX MNXR110376

12. D-Sedoheptulose-7-phosphate:thiamin diphosphate glycolaldehydetransferase, EC 2.2.1.1
   TPP + Sedoheptulose7-phosphate ⇌ ribose-5-phosphate + 2-(1,2-Dihydroxyethyl)-TPP  (cytosol)
   Genes: MAHDIM_09155
   MetaNetX MNXR110600

13. D-xylulose-5-phosphate:thiamin diphosphate glycolaldehydetransferase, EC 2.2.1.1
   TPP + D-Xylulose5-phosphate ⇌ Glyceraldehyde3-phosphate + 2-(1,2-Dihydroxyethyl)-TPP  (cytosol)
   Genes: MAHDIM_09155
   KEGG R06861; MetaNetX MNXR110598

14. Sedoheptulose-7-phosphate:D-glyceraldehyde-3-phosphate glycolaldehyde transferase, EC 2.2.1.1
   Glyceraldehyde3-phosphate + Sedoheptulose7-phosphate ⇌ D-Xylulose5-phosphate + alpha-D-Ribose 5-phosphate  (cytosol)
   Genes: MAHDIM_09155

15. beta-D-Fructose 6-phosphate:D-glyceraldehyde-3-phosphate glycolaldehyde transferase, EC 2.2.1.1
   Glyceraldehyde3-phosphate + 6-O-phosphonato-beta-D-fructofuranose ⇌ D-Xylulose5-phosphate + D-Erythrose4-phosphate  (cytosol)
   Genes: MAHDIM_09155

16. sedoheptulose-7-phosphate:D-glyceraldehyde-3-phosphate glycolaldehydetransferase, EC 2.2.1.1
   Aminofructose 6-phosphate + alpha-D-Ribose 5-phosphate ⇌ Sedoheptulose7-phosphate + Iminoerythrose 4-phosphate  (cytosol)
   Genes: MAHDIM_09155

17. D-Sedoheptulose-7-phosphate:thiamin diphosphate glycolaldehydetransferase, EC 2.2.1.1
   TPP + Sedoheptulose7-phosphate ⇌ 2-(1,2-Dihydroxyethyl)-TPP + alpha-D-Ribose 5-phosphate  (cytosol)
   Genes: MAHDIM_09155

18. diphosphate:beta-D-fructose-6-phosphate 1-phosphotransferase, EC 2.7.1.90
   PPi + 6-O-phosphonato-beta-D-fructofuranose → Phosphate + H+ + 1,6-di-O-phosphonato-beta-D-fructofuranose  (cytosol)
   Genes: MAHDIM_07590

19. Ribulose Phosphate 3 Epimerase, EC 5.1.3.1
   L-ribulose-5-phosphate ⇌ L-Xylulose 5-phosphate  (cytosol)
   Genes: MAHDIM_11200

Genes: MAHDIM_07590, MAHDIM_12650, MAHDIM_09155, MAHDIM_11065, MAHDIM_11200

Subsystem: pentose phosphate pathway (non-oxidative branch) II